One subsystem of AGORA2 Bacillus cereus HuB2 9, a genome-scale metabolic model of Bacillus cereus HuB2 9, version 2.01: 12 reactions and 10 genes.

- ATP + Cobinamide + H+ <-> Adenosyl cobinamide + triphosphate(5-) in the cytosol. Cobinamide adenyltransferase (EC 2.5.1.17), no gene assigned.
- Adenosyl cobinamide + ATP -> Adenosyl cobinamide phosphate + ADP + H+ in the cytosol. Adenosyl cobinamide kinase (EC 2.7.1.156), no gene assigned.
- Adenosyl cobinamide phosphate + GTP + H+ -> Adenosine-GDP-cobinamide + Diphosphate in the cytosol. Adenosyl cobinamide phosphate guanyltransferase (EC 2.7.1.156), no gene assigned.
- Adenosine-GDP-cobinamide + N1-(alpha-D-ribosyl)-5,6-dimethylbenzimidazole -> Adenosylcobalamin + GMP + H+ in the cytosol. Adenosylcobalamin 5-phosphate synthase (EC 3.1.3.73), no gene assigned.
- S-Adenosyl-L-methionine + cobalt-precorrin 5 + H2O -> Acetaldehyde + S-Adenosyl-L-homocysteine + cobalt-precorrin 6 + H+ in the cytosol. precorrin-5 C1-methyltransferase (EC 2.1.1.-), encoded by WP_000428841.1 or IGI_RS21245.
- S-Adenosyl-L-methionine + Precorrin 1 <-> S-Adenosyl-L-homocysteine + dihydrosirohydrochlorin in the cytosol. S adenosyl L methionine precorrin 1 C methyltransferase, encoded by IGI_RS20115 or IGI_RS16835.
- S-Adenosyl-L-methionine + Uroporphyrinogen III <-> S-Adenosyl-L-homocysteine + H+ + Precorrin 1 in the cytosol. S adenosyl L methionine uroporphyrinogen III C methyltransferase, encoded by IGI_RS16835 or IGI_RS20115.
- dihydrosirohydrochlorin + NAD+ -> H+ + NADH + sirohydrochlorin in the cytosol. sirohydrochlorin dehydrogenase (NAD) (EC 1.3.1.76, 2.1.1.107), encoded by 1053209.3.3409_2.peg or 1053209.3.3411_1.peg or 1053209.3.4073_1.peg or 1053209.3.4075_2.peg.
- Fe2+ + sirohydrochlorin -> 3 H+ + Siroheme in the cytosol. sirohydrochlorin ferrochelatase (EC 2.1.1.107, 1.3.1.76, 4.99.1.4), no gene assigned.
- 2 S-Adenosyl-L-methionine + Coproporphyrinogen III -> 2 CO2 + 2 5-Deoxyadenosine + 2 L-methionine + Protoporphyrinogen IX in the cytosol. Oxygen Independent coproporphyrinogen-III oxidase (EC 1.3.99.22), encoded by IGI_RS22660.
- ATP + Cob(I)yrinate a,c diamide + H+ -> Adenosyl cobyrinate diamide + triphosphate(5-) in the cytosol. cob(I)yrinic acid a,c-diamide adenosyltransferase (EC 2.5.1.17), encoded by 1053209.3.4021_30.peg.
- N1-(5-Phospho-alpha-D-ribosyl)-5,6-dimethylbenzimidazole + H2O -> phosphate + N1-(alpha-D-ribosyl)-5,6-dimethylbenzimidazole in the cytosol. alpha-ribazole 5-phosphate phosphatase (EC 3.1.3.-), no gene assigned.

Genes: WP_000428841.1, IGI_RS21245, IGI_RS22660, 1053209.3.4021_30.peg, IGI_RS20115, IGI_RS16835, 1053209.3.3409_2.peg, 1053209.3.3411_1.peg, 1053209.3.4073_1.peg, 1053209.3.4075_2.peg

Subsystem: Vitamin B12 metabolism